biotin biosynthesis from 8-amino-7-oxononanoate II in an organism or community that the file does not name
Subsystem of output_orthofinder_from_ec042 (PaulineGHG/aucomana), a genome-scale metabolic model of an organism or community that the file does not name. It holds 3 reactions and 3 genes.

- (7R,8S)-diaminononanoate + CO2 + ATP → dethiobiotin + phosphate + ADP + 3 H+ in the cytosol. putative dethiobiotin synthetase, encoded by (EcHS_A1667) or (EcHS_A0832).
- S-adenosyl-L-methionine + a sulfurated + dethiobiotin + 2 a reduced [2Fe-2S] ferredoxin + H+ → an unsulfurated + 4,5-secobiotin + 5'-deoxyadenosine + L-methionine + 2 an oxidized [2Fe-2S] ferredoxin in the cytosol. biotin synthetase, encoded by EcHS_A0828.
- S-adenosyl-L-methionine + 4,5-secobiotin → biotin + 5'-deoxyadenosine + L-methionine + H+ in the cytosol. biotin synthetase, encoded by EcHS_A0828.